ARGSYN-SUCC-PWY in an organism or community that the file does not name
Subsystem of GCA_025147325.1 (dienerlab/2026_strain_course), a genome-scale metabolic model of an organism or community that the file does not name. It holds 8 reactions and 7 genes.

1. hydrogen-carbonate:L-glutamine amido-ligase (ADP-forming, carbamate-phosphorylating) (rxn00414_c0), EC 6.3.5.5
   H2O + 2 ATP + L-Glutamine + H2CO3 -> 2 H+ + 2 ADP + Phosphate + L-Glutamate + Carbamoylphosphate  (cytosol)
   Genes: (CP102262_1_1125 or CP102262_1_2191) and CP102262_1_2190

2. N2-succinyl-L-ornithine:2-oxoglutarate 5-aminotransferase (rxn02944_c0), EC 2.6.1.81
   2-Oxoglutarate + N2-Succinyl-L-ornithine <-> L-Glutamate + N-Succinyl-L-glutamate 5-semialdehyde  (cytosol)
   Genes: CP102262_1_990

3. Synthesis of N-succinyl-L-Glutamate 5-semialdehyde (pseudo) (rxn90125_c0)
   ATP + NADPH + L-Glutamate + Succinyl-CoA -> ADP + Phosphate + NADP + CoA + N-Succinyl-L-glutamate 5-semialdehyde  (cytosol)

4. carbamoyl-phosphate:N2-succinyl-L-ornithine carbamoyltransferase (rxn14372_c0), EC 2.1.3.11
   H+ + Carbamoylphosphate + N2-Succinyl-L-ornithine <-> Phosphate + N-Succinyl-L-citrulline  (cytosol)
   Genes: CP102262_1_965

5. N-succinyl-L-Citrulline desuccinylase (putative) (rxn90126_c0)
   H2O + N-Succinyl-L-citrulline -> 2 H+ + Succinate + Citrulline  (cytosol)

6. L-Citrulline:L-aspartate ligase (AMP-forming) (rxn01434_c0), EC 6.3.4.5
   ATP + L-Aspartate + Citrulline -> 2 H+ + AMP + PPi + L-Argininosuccinate  (cytosol)
   Genes: CP102262_1_992

7. 2-(Nomega-L-arginino)succinate arginine-lyase (fumarate-forming) (rxn00802_c0), EC 4.3.2.1
   L-Argininosuccinate <-> Fumarate + L-Arginine  (cytosol)
   Genes: CP102262_1_983

8. rxn07456 (rxn07456_c0), EC 6.3.5.5
   2 ATP + H2CO3 + NH3 -> 2 H+ + 2 ADP + Phosphate + Carbamoylphosphate  (cytosol)
   Genes: (CP102262_1_1125 or CP102262_1_2191) and CP102262_1_2190